# Cardiolipin Biosynthesis CL(12:0/i-19:0/25:0/a-25:0) (SMP0194732)

Organism: Homo sapiens
Category: Metabolite Pathway / Metabolic

## Description
Cardiolipin (CL) is an important component of the inner mitochondrial membrane where it constitutes about 20% of the total lipid composition. It is essential for the optimal function of numerous enzymes that are involved in mitochondrial energy metabolism (Wikipedia). Cardiolipin biosynthesis occurs mainly in the mitochondria, but there also exists an alternative synthesis route for CDP-diacylglycerol that takes place in the endoplasmic reticulum. This second route may supplement this pathway. All membrane-localized enzymes are coloured dark green in the image. First, dihydroxyacetone phosphate (or glycerone phosphate) from glycolysis is used by the cytosolic enzyme glycerol-3-phosphate dehydrogenase [NAD(+)] to synthesize sn-glycerol 3-phosphate. Second, the mitochondrial outer membrane enzyme glycerol-3-phosphate acyltransferase esterifies an acyl-group to the sn-1 position of sn-glycerol 3-phosphate to form 1-acyl-sn-glycerol 3-phosphate (lysophosphatidic acid or LPA). Third, the enzyme 1-acyl-sn-glycerol-3-phosphate acyltransferase converts LPA into phosphatidic acid (PA or 1,2-diacyl-sn-glycerol 3-phosphate) by esterifying an acyl-group to the sn-2 position of the glycerol backbone. PA is then transferred to the inner mitochondrial membrane to continue cardiolipin synthesis. Fourth, magnesium-dependent phosphatidate cytidylyltransferase catalyzes the conversion of PA into CDP-diacylglycerol. Fifth, CDP-diacylglycerol--glycerol-3-phosphate 3-phosphatidyltransferase synthesizes phosphatidylglycerophosphate (PGP). Sixth, phosphatidylglycerophosphatase and protein-tyrosine phosphatase dephosphorylates PGP to form phosphatidylglycerol (PG). Last, cardiolipin synthase catalyzes the synthesis of cardiolipin by transferring a phosphatidyl group from a second CDP-diacylglycerol to PG. It requires a divalent metal cation cofactor.

## References
PMID 16678169, PMID 21173190, PMID 22409430, PMID 18238778, PMID 16460752, PMID 24549054, PMID 7772607, PMID 14702039, PMID 17974005